Dioxin degradation in Chroococcidiopsis thermalis PCC 7203
Subsystem of Path2Models BMID000000142554, a genome-scale metabolic model of Chroococcidiopsis thermalis PCC 7203. It holds 4 reactions and 1 gene.
The model assigns no subsystems; reactions are grouped by the KEGG pathway of their KEGG reaction, so a group may be only a fragment of its pathway. Arrows are two-way because the pipeline did not curate directions.

1. biphenyl,NADH2:oxygen oxidoreductase (2,3-hydroxylating) (MNXR6788_i), EC 1.14.12.18
   H(+) + NADH(2-) + biphenyl + dioxygen ⇌ (1S,2R)-3-phenylcyclohexa-3,5-diene-1,2-diol + NAD(+)  (intracellular)
   Genes: Chro_1300

2. biphenyl,NADH:oxygen oxidoreductase (2,3-hydroxylating) (MNXR15995_i), EC 1.14.12.18
   H(+) + biphenyl + dioxygen + NADPH ⇌ (1S,2R)-3-phenylcyclohexa-3,5-diene-1,2-diol + NADP(+)  (intracellular)
   Genes: Chro_1300

3. R05262 (MNXR15994_i), EC 1.14.12.18
   H(+) + dioxygen + NADPH + 4-chlorobiphenyl ⇌ NADP(+) + (1S,2R)-3-(4-chlorophenyl)cyclohexa-3,5-diene-1,2-diol  (intracellular)
   Genes: Chro_1300

4. biphenyl,NADH:oxygen oxidoreductase (2,3-hydroxylating) (MNXR15993_i), EC 1.14.12.18
   H(+) + NADH(2-) + dioxygen + 4-chlorobiphenyl ⇌ (1S,2R)-3-(4-chlorophenyl)cyclohexa-3,5-diene-1,2-diol + NAD(+)  (intracellular)
   Genes: Chro_1300